AGORA2 Ureaplasma urealyticum 2608, a genome-scale metabolic model of Ureaplasma urealyticum 2608: subsystems with one or two reactions

Aminosugar metabolism
- N-acetyl-D-mannosamine 6-phosphate(2-) + H2O + Phosphoenolpyruvate -> N-Acetylneuraminate 9-phosphate + phosphate in the cytosol. N-Acetylneuraminate 9-Phosphate Pyruvate-Lyase (Pyruvate-Phosphorylating) (EC 2.5.1.57), encoded by WP_004025944.1.
- N-acetyl-D-mannosamine + H2O + Phosphoenolpyruvate -> N-acetylneuraminate + phosphate in the cytosol. N-acetylneuraminate synthase (EC 2.5.1.56, 4.1.3.19), encoded by WP_004025944.1.

Alanine and aspartate metabolism
- L-aspartate + ATP + Ammonium -> AMP + L-asparagine + H+ + Diphosphate in the cytosol. asparagine synthetase (EC 6.3.1.1), encoded by 1161915.3.56.peg.

Atrazine degradation
- Biuret + H2O <-> Allophanate + Ammonium in the cytosol. biuret amidohydrolase, encoded by WP_004026185.1 or US3_RS0103225 or WP_004026226.1 or US3_RS0100670.
- Biuret + H2O + H+ <-> CO2 + Ammonium + Urea in the cytosol. Biuret amidohydrolase, encoded by US3_RS0100670 or WP_004026226.1 or US3_RS0103225 or WP_004026185.1.

Terpenoid backbone biosynthesis
- 4-(cytidine 5-diphospho)-2-C-methyl-D-erythritol + ATP -> 2-phospho-4-(cytidine 5-diphospho)-2-C-methyl-D-erythritol + ADP + H+ in the cytosol. 4-(cytidine 5-diphospho)-2-C-methyl-D-erythritol kinase (EC 2.7.1.148), encoded by US3_RS0102195.
- H2O + O2 + Prenyl-L-cysteine -> L-cysteine + Hydrogen peroxide + Prenal in the cytosol. S-prenyl-L-cysteine:oxygen oxidoreductase, encoded by WP_004025686.1.

Beta-alanine metabolism
- beta-Alanopine + H2O + NAD+ <-> beta-alanine + H+ + NADH + Pyruvate in the cytosol. N-(D-1-carboxyethyl)-beta-alanine:NAD+ oxidoreductase(beta-alanine-forming), encoded by WP_004025610.1 or US3_RS0102850.

Drug metabolism
- Gemcitabine + H2O + H+ -> 2,2-Difluorodeoxyuridine + Ammonium in the cytosol. Cytidine Deaminase (Gemcitabine), encoded by 1161915.3.321.peg.

Nitrogen metabolism
- 6 Oxidized ferredoxin + 4 H2O + 2 Ammonium <-> 6 Reduced ferredoxin + 4 H+ + 2 Nitrite in the cytosol. Ferredoxin--nitrite reductase (EC 1.7.7.1), no gene assigned.

Starch and sucrose metabolism
- 3-Phospho-D-glyceroyl phosphate + D-Glucose 1-phosphate <-> 3-Phospho-D-glycerate + Alpha-D-Glucose 1,6-bisphosphate in the cytosol. 3 phospho D glyceroyl phosphate alpha D glucose 1 phosphate 6 phosphotransferase, encoded by WP_004025669.1 or US3_RS0103095.
- 2 Sucrose <-> 1F-beta-D-Fructosylsucrose + D-glucose in the cytosol. Sucrose:sucrose 1F-beta-D-fructosyltransferase, encoded by WP_004025729.1 or US3_RS0100830.

Glutamate metabolism
- ATP + L-glutamate + H+ <-> ADP + L-Glutamyl 1-phosphate in the cytosol. ATP:L-glutamate 1-phosphotransferase, encoded by WP_004025993.1 or US3_RS0100815.
- L-glutamate + H2O + NADP+ <-> 2-Oxoglutarate + H+ + NADPH + Ammonium in the cytosol. glutamate dehydrogenase (NADP) (EC 1.4.1.4), no gene assigned.

Urea cycle
- L-Glutamate 5-semialdehyde -> 1-Pyrroline-5-carboxylate + H2O + H+ in the cytosol. L-Glutamate 5-Semialdehyde Dehydratase (Spontaneous), no gene assigned.

Glycine, serine, alanine, and threonine metabolism
- L-serine + 5,6,7,8-Tetrahydrofolate <-> Glycine + H2O + 5,10-Methylenetetrahydrofolate in the cytosol. Glycine Hydroxymethyltransferase, Reversible (EC 2.1.2.1), no gene assigned.
- H2O + NAD+ + L-threonine -> Acetate + Glycine + 2 H+ + NADH in the cytosol. Threonine dehydrogenase, no gene assigned.

Glyoxylate and dicarboxylate metabolism
- Oxidized ferredoxin + 2 L-glutamate <-> 2-Oxoglutarate + Reduced ferredoxin + L-glutamine in the cytosol. glu-L[c]:ferredoxin oxidoreductase (transaminating) (EC 1.4.7.1), no gene assigned.
- 2-phosphonatoglycolate(3-) + H2O -> glycolate + phosphate in the cytosol. Phosphoglycolate Phosphatase (EC 3.1.3.18), encoded by US3_RS0102855 or WP_004025504.1.

Pentose and glucuronate interconversions
- ATP + D-Galacturonate <-> ADP + D-Galacturonate 1-phosphate in the cytosol. ATP:D-galacturonate 1-phosphotransferase, encoded by WP_004026048.1 or US3_RS0100470.
- L-Ribulose 5-phosphate <-> L-Xylulose 5-phosphate in the cytosol. L-ribulose-5-phosphate 3-epimerase (EC 5.1.3.22, 5.-.-.-), encoded by 1161915.3.617_38.peg.

tRNA Charging
- ATP + L-glutamate + tRNA (Glu) -> AMP + L-Glutamyl-tRNA(Glu) + Diphosphate in the cytosol. Glutamyl-tRNA synthetase (EC 6.1.1.17), encoded by US3_RS0102190.

Arachidonic acid metabolism
- 5(S)-HPETE(1-) + 2 Reduced glutathione -> 5(S)-HETE + Oxidized glutathione + H2O in the cytosol. Glutathione Peroxidase (EC 1.11.1.9), encoded by WP_004025630.1.

Bile acid synthesis
- 3a,7a-Dihydroxy-5b-24-oxocholestanoyl-CoA + CoA -> chenodeoxycholoyl coenzyme a + Propanoyl-CoA in the cytosol. Propanoyl Coenzyme A C-Acyltransferase cytosolic, encoded by WP_004025697.1.

Lipopolysaccharide biosynthesis
- CTP + 3-Deoxy-D-manno-2-octulosonate -> CMP-3-deoxy-D-manno-octulosonate + Diphosphate in the cytosol. 3-deoxy-manno-octulosonate cytidylyltransferase (EC 2.7.7.38), encoded by WP_004026051.1 or US3_RS0101630.

Histone phosphorylation
- ATP + Protein histidine -> ADP + H+ + Protein N-pros-phosphohistidine in the cytosol. ATP:protein-L-histidine N(pi)-phosphotransferase, encoded by US3_RS0101335 or WP_004026649.1.

Vitamin B6 metabolism
- Glyceraldehyde 3-phosphate + L-glutamine + D-ribulose 5-phosphate(2-) -> L-glutamate + 3 H2O + H+ + phosphate + Pyridoxal 5-phosphate in the cytosol. Pyridoxine biosynthesis glutamine amidotransferase (EC 2.4.2.-), no gene assigned.

Oxidative phosphorylation
- H2O + Diphosphate -> H+ + 2 phosphate in the cytosol. Inorganic Diphosphatase (EC 3.6.1.1), encoded by US3_RS0100565 or WP_004026197.1.

Nucleotide sugar metabolism
- ATP + alpha-D-Ribose 5-phosphate <-> ADP + H+ + D-Ribose 1,5-bisphosphate in the cytosol. ATP:D-ribose-5-phosphate 1-phosphotransferase, encoded by US3_RS0102165 or WP_004025969.1.

ROS detoxification
- Hydrogen peroxide + Reduced thioredoxin -> 2 H2O + Oxidized thioredoxin in the cytosol. hydrogen peroxide reductase (thioredoxin) (EC 1.11.1.7), encoded by US3_RS0102140.

Others
- ATP + Dephospho-CoA + H+ <-> Adenine + 2-(5-triphosphoribosyl)-3-dephospho-CoA in the cytosol. triphosphoribosyl-dephospho-CoA synthase, encoded by US3_RS0102865 or WP_004026150.1.